One subsystem of Path2Models BMID000000140600, a genome-scale metabolic model of Hydrogenobaculum sp. (strain Y04AAS1): 18 reactions and 47 genes.
The model assigns no subsystems; reactions are grouped by the KEGG pathway of their KEGG reaction, so a group may be only a fragment of its pathway. Arrows are two-way because the pipeline did not curate directions.

1. D-fructose-1,6-bisphosphate D-glyceraldehyde-3-phosphate-lyase (glycerone-phosphate-forming), EC 4.1.2.13
   D-fructofuranose 1,6-bisphosphate(4-) ⇌ D-glyceraldehyde 3-phosphate + glycerone phosphate  (intracellular)
   Genes: HY04AAS1_0176 or HY04AAS1_0607 or HY04AAS1_1586 or MetaCyc_GH30_187_MONOMER or MetaCyc_GH30_1640_MONOMER

2. ATP:D-fructose-6-phosphate 1-phosphotransferase, EC 2.7.1.11
   H(+) + D-fructofuranose 1,6-bisphosphate(4-) + ADP ⇌ ATP + beta-D-fructofuranose 6-phosphate(2-)  (intracellular)
   Genes: HY04AAS1_0175 or HY04AAS1_0607 or MetaCyc_GH30_186_MONOMER

3. D-Fructose-1,6-bisphosphate 1-phosphohydrolase, EC 3.1.3.11
   H2O + D-fructofuranose 1,6-bisphosphate(4-) ⇌ beta-D-fructofuranose 6-phosphate(2-) + phosphate  (intracellular)
   Genes: HY04AAS1_0607 or HY04AAS1_0175

4. (S)-malate:NAD+ oxidoreductase, EC 1.1.1.299, 1.1.1.37, 1.1.1.38
   H(+) + NADH(2-) + oxaloacetate ⇌ NAD(+) + (S)-malate  (intracellular)
   Genes: HY04AAS1_0605 or MetaCyc_GH30_200_MONOMER

5. 3-Phospho-D-glycerate:NAD+ 2-oxidoreductase, EC 1.1.1.95
   H(+) + NADH(2-) + 3-phospho-hydroxypyruvate ⇌ 3-phospho-D-glycerate + NAD(+)  (intracellular)
   Genes: HY04AAS1_0786 or MetaCyc_GH30_813_MONOMER

6. 2-Phospho-D-glycerate 2,3-phosphomutase, EC 5.4.2.1, 5.4.2.4
   3-phospho-D-glycerate ⇌ 2-phospho-D-glycerate  (intracellular)
   Genes: HY04AAS1_0968 or HY04AAS1_1523 or HY04AAS1_1617 or MetaCyc_GH30_1002_MONOMER or MetaCyc_GH30_1671_MONOMER or MetaCyc_GH30_1576_MONOMER

7. 2-phospho-D-glycerate hydro-lyase (phosphoenolpyruvate-forming), EC 4.2.1.11
   H2O + phosphoenolpyruvate ⇌ 2-phospho-D-glycerate  (intracellular)
   Genes: HY04AAS1_1253 or MetaCyc_GH30_1293_MONOMER

8. Coenzyme B:coenzyme M:methanophenazine oxidoreductase, EC 1.8.98.1
   methanophenazine + coenzyme M + Coenzyme B ⇌ CoM-S-S-CoB(4-) + dihydromethanophenazine  (intracellular)
   Genes: HY04AAS1_1077 or HY04AAS1_1078 or HY04AAS1_1080 or HY04AAS1_1081 or HY04AAS1_1082

9. ATP:acetate phosphotransferase, EC 2.7.2.1, 2.7.2.15
   acetyl phosphate(2-) + ADP ⇌ acetate + ATP  (intracellular)
   Genes: MetaCyc_GH30_102_MONOMER

10. Acetate:CoA ligase (AMP-forming), EC 6.2.1.1
   diphosphate(3-) + AMP + acetyl-CoA(4-) ⇌ CoA + acetate + ATP  (intracellular)
   Genes: HY04AAS1_0089 or MetaCyc_GH30_46_MONOMER or MetaCyc_GH30_94_MONOMER or MetaCyc_GH30_1602_MONOMER or MetaCyc_GH30_1688_MONOMER

11. acetyl-CoA:phosphate acetyltransferase, EC 2.3.1.8
   CoA + acetyl phosphate(2-) ⇌ acetyl-CoA(4-) + phosphate  (intracellular)

12. pyruvate:ferredoxin 2-oxidoreductase (CoA-acetylating), EC 1.2.7.-, 1.2.7.1
   H(+) + CO(2) + reduced ferredoxin + acetyl-CoA(4-) ⇌ CoA + oxidized ferredoxin + pyruvate  (intracellular)
   Genes: HY04AAS1_0040 or HY04AAS1_0041 or HY04AAS1_0042 or HY04AAS1_1635 or HY04AAS1_1636 or HY04AAS1_1637 or HY04AAS1_0328 or HY04AAS1_1240 or MetaCyc_GH30_43_MONOMER or MetaCyc_GH30_555_MONOMER or MetaCyc_GH30_1485_MONOMER or MetaCyc_GH30_1691_MONOMER

13. ATP:pyruvate,water phosphotransferase, EC 2.7.9.2
   H2O + pyruvate + ATP ⇌ 2 H(+) + AMP + phosphoenolpyruvate + phosphate  (intracellular)
   Genes: HY04AAS1_1583 or HY04AAS1_0582 or MetaCyc_GH30_1637_MONOMER

14. O-phospho-L-serine phosphohydrolase, EC 3.1.3.2, 3.1.3.26, 3.1.3.3, 3.1.3.8
   H2O + O-phospho-L-serine ⇌ L-serine + phosphate  (intracellular)

15. 5,10-Methylenetetrahydrofolate:glycine hydroxymethyltransferase, EC 2.1.2.1
   (6R)-5,10-methylenetetrahydrofolate + H2O + glycine ⇌ L-serine + (6S)-5,6,7,8-tetrahydrofolate  (intracellular)
   Genes: HY04AAS1_0499 or MetaCyc_GH30_516_MONOMER

16. 5,10-methylenetetrahydromethanopterin:glycine hydroxymethyltransferase, EC 2.1.2.-, 2.1.2.1
   H2O + glycine + 5,10-methylenetetrahydromethanopterin(3-) ⇌ L-serine + 5,6,7,8-tetrahydromethanopterin(3-)  (intracellular)
   Genes: HY04AAS1_0499

17. L-Serine:glyoxylate aminotransferase, EC 2.6.1.45
   L-serine + glyoxylate ⇌ glycine + 3-hydroxypyruvate  (intracellular)
   Genes: HY04AAS1_0499

18. 3-Phosphoserine:2-oxoglutarate aminotransferase, EC 2.6.1.52
   2-oxoglutarate + O-phospho-L-serine ⇌ 3-phospho-hydroxypyruvate + L-glutamate  (intracellular)

Subsystem: Methane metabolism